Shewanella_oneidensis_MR-1_SEED_model (yw595/SEED), a genome-scale metabolic model of Shewanella oneidensis: subsystems with one or two reactions

- H+ + 4-Carboxymuconolactone → CO2 + 3-oxoadipate-enol-lactone in the cytosol. 4-Carboxymuconolactone carboxy-lyase (EC 4.1.1.44), encoded by peg.83.
Subsystem: Protocatechuate branch of beta-ketoadipate pathway

- Acetyl-CoA + Maltose → CoA + Acetyl-maltose in the cytosol. Acetyl-CoA:maltose O-acetyltransferase (EC 2.3.1.79), encoded by peg.1790.
- H2O + Maltose ⇌ 2 D-Glucose in the cytosol. alpha-D-Glucoside glucohydrolase (EC 3.2.1.20), encoded by (peg.2012) or (peg.2221).
Subsystem: Maltose and Maltodextrin Utilization

- ATP + meso-2,6-Diaminopimelate + UDP-N-acetylmuramoyl-L-alanyl-D-glutamate → ADP + Phosphate + H+ + UDP-N-acetylmuramoyl-L-alanyl-D-gamma-glutamyl-meso-2-6-diaminopimelate in the cytosol. UDP-N-acetylmuramoyl-L-alanyl-D-glutamate:meso-2,6- (EC 6.3.2.13), encoded by peg.3827.
Subsystem: Methicillin resistance in Staphylococci

- Chorismate ⇌ Isochorismate in the cytosol. Chorismate hydroxymutase (EC 5.4.4.2), encoded by peg.4281.
- H2O + Isochorismate → Pyruvate + 2,3-Dihydroxy-2,3-dihydrobenzoate in the cytosol. Isochorismate pyruvate-hydrolase (EC 3.3.2.1), encoded by peg.709.
Subsystem: Siderophore enterobactin biosynthesis and ferric enterbactin transport

- O2 + Phenylpyruvate → CO2 + 2-Hydroxyphenylacetate in the cytosol. Phenylpyruvate:oxygen oxidoreductase (hydroxylating,decarboxylating) (EC 1.13.11.27), encoded by peg.1791.
- O2 + L-Phenylalanine + Tetrahydrobiopterin → H2O + L-Tyrosine + Dihydrobiopterin in the cytosol. L-Phenylalanine,tetrahydrobiopterin:oxygen oxidoreductase (EC 1.14.16.1), encoded by peg.1532.
Subsystem: Aromatic amino acid degradation

- (S)-3-Hydroxybutyryl-CoA ⇌ H2O + Crotonyl-CoA in the cytosol. (S)-3-Hydroxybutanoyl-CoA hydro-lyase (EC 4.2.1.17), encoded by (peg.21) or (peg.2805) or (peg.3550) or (peg.538).
- Acetyl-CoA + Formate ⇌ CoA + Pyruvate in the cytosol. Acetyl-CoA:formate C-acetyltransferase (EC 2.3.1.54), encoded by peg.2640 and peg.2641.
Subsystem: Butanol Biosynthesis

- ATP + CoA + Acetate + H+ ⇌ PPi + AMP + Acetyl-CoA in the cytosol. Acetate:CoA ligase (AMP-forming) (EC 6.2.1.1), encoded by peg.2494.
Subsystem: Protein Acetylation and Deacetylation in Bacteria

- H2O + Oxopent-4-enoate → 4-Hydroxy-2-oxovalerate in the cytosol. 2-oxopent-4-enoate hydratase (EC 4.2.1.80), encoded by peg.3668.
Subsystem: Biphenyl Degradation

- H2O + Inositol 1-phosphate → Phosphate + H+ + L-Inositol in the cytosol. myo-Inositol 1-phosphate phosphahydrolase (EC 3.1.3.25), encoded by peg.2051.
Subsystem: Di-Inositol-Phosphate biosynthesis

- (R)-S-Lactoylglutathione ⇌ GSH + 2-Oxopropanal in the cytosol. (R)-S-Lactoylglutathione methylglyoxal-lyase (isomerizing) (EC 4.4.1.5), encoded by peg.1860.
- H2O + (R)-S-Lactoylglutathione → GSH + H+ + D-Lactate in the cytosol. S-(2-Hydroxyacyl)glutathione hydrolase (EC 3.1.2.6), encoded by peg.2322.
Subsystem: Methylglyoxal Metabolism

- 2 O2- → O2 + H2O2 in the cytosol. Superoxide:superoxide oxidoreductase (EC 1.15.1.1), encoded by peg.2613.
- 2 H2O2 → 2 H2O + O2 in the cytosol. hydrogen-peroxide:hydrogen-peroxide oxidoreductase (EC 1.11.1.21, 1.11.1.6), encoded by (peg.1618) or (peg.4000) or (peg.675) or (peg.996).
Subsystem: Protection from Reactive Oxygen Species

- NADP + Prephenate → NADPH + CO2 + p-hydroxyphenylpyruvate in the cytosol. Prephenate:NADP+ oxidoreductase(decarboxylating) (EC 1.3.1.13), encoded by peg.1265.
- NAD + Prephenate → NADH + CO2 + p-hydroxyphenylpyruvate in the cytosol. Prephenate:NAD+ oxidoreductase(decarboxylating) (EC 1.3.1.43), encoded by peg.1265.
Subsystem: Phenylalanine and Tyrosine Branches from Chorismate

- CoA + 2-Oxobutyrate ⇌ Formate + Propionyl-CoA in the cytosol. Acetyl-CoA:formate C-acetyltransferase (EC 2.3.1.54), encoded by peg.2640.
- ATP + H+ + Propionate ⇌ ADP + Propionyl phosphate in the cytosol. ATP:acetate phosphotransferase (EC 2.7.2.1), encoded by peg.2643.
Subsystem: Threonine anaerobic catabolism gene cluster

- Sedoheptulose 1,7-bisphosphate ⇌ Glycerone-phosphate + D-Erythrose4-phosphate in the cytosol. Sedoheptulose 1,7-bisphosphate D-glyceraldehyde-3-phosphate-lyase (EC 4.1.2.13), encoded by peg.870.
Subsystem: Calvin-Benson cycle

- 4-Hydroxy-2-oxoglutarate ⇌ Pyruvate + Glyoxalate in the cytosol. 4-Hydroxy-2-oxoglutarate glyoxylate-lyase (EC 4.1.3.16), encoded by peg.2253.
- H2O + Acetyl-CoA + Glyoxalate → CoA + H+ + L-Malate in the cytosol. L-Malate glyoxylate-lyase (CoA-acetylating) (EC 4.1.3.2), encoded by peg.1375.
Subsystem: Glyoxylate bypass

- H2O + 2 NAD + UDP-glucose ⇌ 2 NADH + 3 H+ + UDPglucuronate in the cytosol. UDPglucose:NAD+ oxidoreductase (EC 1.1.1.22), encoded by (peg.2908) or (peg.4258).
Subsystem: Lipid A-Ara4N pathway ( Polymyxin resistance )

- ATP + L-Glutamate + H+ + tRNA-Glu → PPi + AMP + L-Glutamyl-tRNA-Glu in the cytosol. L-Glutamate:tRNA(Glu) ligase (AMP-forming) (EC 6.1.1.24), encoded by peg.2848.
Subsystem: Glu-tRNA(Gln) transamidation

- H2O + 2-Phosphoglycolate → Phosphate + H+ + Glycolate in the cytosol. 2-Phosphoglycolate phosphohydrolase (EC 3.1.3.18), encoded by peg.276.
Subsystem: Glycolate, glyoxylate interconversions

- Chorismate → Prephenate in the cytosol. Chorismate pyruvatemutase (EC 5.4.99.5), encoded by (peg.1265) or (peg.1270).
Subsystem: Chorismate Synthesis

- H2O + GTP → Formate + H+ + 7,8-Dihydroneopterin 3'-triphosphate in the cytosol. GTP 7,8-8,9-dihydrolase (EC 3.5.4.16), encoded by peg.3855.
Subsystem: tRNA modification Archaea Henri

- L-Alanine ⇌ D-Alanine in the cytosol. L-Alanine racemase (EC 5.1.1.1), encoded by peg.3558.
- 2-Oxoglutarate + L-Valine ⇌ L-Glutamate + 3-Methyl-2-oxobutanoate in the cytosol. L-Valine:2-oxoglutarate aminotransferase (EC 2.6.1.6), encoded by peg.318.
Subsystem: Alanine biosynthesis

- H2O + Bactoprenyl diphosphate → Phosphate + H+ + Undecaprenylphosphate in the cytosol. Undecaprenyl-diphosphate phosphohydrolase (EC 3.6.1.27), encoded by (peg.1196) or (peg.3876).
Subsystem: Teichoic and lipoteichoic acids biosynthesis

- ATP + Glucose-1-phosphate ⇌ PPi + ADPglucose in the cytosol. ATP:alpha-D-glucose-1-phosphate adenyltransferase (EC 2.7.7.27), encoded by peg.1387.
- UTP + Glucose-1-phosphate ⇌ PPi + UDP-glucose in the cytosol. UTP:alpha-D-glucose-1-phosphate uridylyltransferase (EC 2.7.7.9), encoded by peg.1531.
Subsystem: Sucrose Metabolism

- ATP + D-Ribose ⇌ ADP + ribose-5-phosphate in the cytosol. ATP:D-ribose 5-phosphotransferase (EC 2.7.1.15), encoded by peg.755.
- ribose-5-phosphate ⇌ D-Ribulose5-phosphate in the cytosol. D-Ribose-5-phosphate ketol-isomerase (EC 5.3.1.6), encoded by peg.1066.
Subsystem: D-ribose utilization

- Isopentenyldiphosphate + DMAPP → PPi + Geranyldiphosphate in the cytosol. Dimethylallyl-diphosphate:isopentenyl-diphosphate (EC 2.5.1.10), encoded by (peg.1414) or (peg.3324).
- Isopentenyldiphosphate + Geranyldiphosphate → PPi + Farnesyldiphosphate in the cytosol. Geranyl-diphosphate:isopentenyl-diphosphate geranyltrans-transferase (EC 2.5.1.10), encoded by (peg.1414) or (peg.3324).
Subsystem: Carotenoids

- D-Glucose ⇌ beta-D-Glucose in the cytosol. alpha-D-Glucose 1-epimerase (EC 5.1.3.3), encoded by peg.648.
- ATP + Galactose ⇌ ADP + D-Galactose 1-phosphate in the cytosol. ATP:D-galactose 1-phosphotransferase (EC 2.7.1.6), encoded by peg.649.
Subsystem: Lactose and Galactose Uptake and Utilization

- H2O + 10-Formyltetrahydrofolate → Formate + H+ + Tetrahydrofolate in the cytosol. 10-Formyltetrahydrofolate amidohydrolase (EC 3.5.1.10), encoded by peg.1492.
- ATP + 5-Formyltetrahydrofolate → ADP + Phosphate + 5-10-Methenyltetrahydrofolate in the cytosol. 5-Formyltetrahydrofolate cyclo-ligase (ADP-forming) (EC 6.3.3.2), encoded by peg.722.
Subsystem: One-carbon metabolism by tetrahydropterines

- UDP-glucose ⇌ UDP-galactose in the cytosol. UDPglucose 4-epimerase (EC 5.1.3.2), encoded by (peg.1530) or (peg.2892).
Subsystem: N-linked Glycosylation in Bacteria

- H+ + Prephenate → H2O + CO2 + Phenylpyruvate in the cytosol. Prephenate hydro-lyase (decarboxylating) (EC 4.2.1.91), encoded by peg.1270.
Subsystem: Phenylalanine synthesis

- H2O + 3-oxoadipate-enol-lactone → H+ + 3-Oxoadipate in the cytosol. 4-Carboxymethylbut-3-en-4-olide enol-lactonohydrolase (EC 3.1.1.24), encoded by peg.2241.
Subsystem: Catechol branch of beta-ketoadipate pathway

- ATP + L-Glutamate + L-Cysteine → ADP + Phosphate + H+ + gamma-Glutamylcysteine in the cytosol. L-Glutamate:L-cysteine gamma-ligase (ADP-forming) (EC 6.3.2.2), encoded by peg.3247.
- ATP + Glycine + gamma-Glutamylcysteine → ADP + Phosphate + GSH + H+ in the cytosol. gamma-L-Glutamyl-L-cysteine:glycine ligase (ADP-forming) (EC 6.3.2.3), encoded by peg.773.
Subsystem: Glutathione synthesis

- Pyruvate + L-Serine ⇌ L-Alanine + Hydroxypyruvate in the cytosol. L-Serine:pyruvate aminotransferase (EC 2.6.1.51), encoded by peg.3943.
Subsystem: Serine-glyoxylate cycle

- Phosphate + H+ + Propionyl-CoA ⇌ CoA + Propionyl phosphate in the cytosol. acetyl-CoA:phosphate acetyltransferase (EC 2.3.1.8), encoded by peg.2644.
Subsystem: Propanediol utilization

- NAD + Formate → NADH + CO2 in the cytosol. Formate:NAD+ oxidoreductase (EC 1.2.1.2), encoded by (peg.101) or (peg.106) or (peg.4087) or (peg.99).
Subsystem: Formate dehydrogenase

- NAD + Glycerate ⇌ NADH + H+ + Tartronate semialdehyde in the cytosol. (R)-Glycerate:NAD+ oxidoreductase (EC 1.1.1.60), encoded by peg.2520.
Subsystem: D-galactarate, D-glucarate and D-glycerate catabolism

- H2O + 6-phospho-D-glucono-1-5-lactone ⇌ H+ + 6-Phospho-D-gluconate in the cytosol. 6-Phospho-D-glucono-1,5-lactone lactonohydrolase (EC 3.1.1.31), encoded by peg.2255.
Subsystem: Entner-Doudoroff Pathway

- O2 + 4 H+ + 4 Cytochrome c2+ ⇌ 2 H2O + 4 Cytochrome c3+ in the cytosol. Ferrocytochrome-c:oxygen oxidoreductase (EC 1.9.3.1), encoded by (peg.2138 and peg.2139 and peg.2140 and peg.2141) or (peg.4179 and peg.4180 and peg.4182).
Subsystem: Terminal cytochrome C oxidases

- Isocitrate ⇌ Succinate + Glyoxalate in the cytosol. Isocitrate glyoxylate-lyase (EC 4.1.3.1), encoded by peg.1376.
Subsystem: Glyoxylate Synthesis